One subsystem of SRR9222120.asm1 (Gibbons-Lab/2021_microbiome_course_data), a genome-scale metabolic model of an organism or community that the file does not name: 4 reactions and 2 genes.
The model file names no subsystems; reactions are grouped by the subsystem or pathway that their identifiers have in BiGG, VMH, KEGG or MetaCyc, so a group may be only a fragment of its pathway.

1. Alpha-glucuronidase, de-branching xylan
   H2O + Xylan (4 backbone units, 1 glcur side chain) <-> D-Glucuronate + Xylotetraose  (cytosol)
   Genes: k141_32_76

2. Exo-xylosidase
   3 H2O + Xylotetraose <-> 4 D-Xylose  (cytosol)
   Genes: k141_3_187

3. Exo-xylosidase
   2 H2O + Xylotriose <-> 3 D-Xylose  (cytosol)
   Genes: k141_3_187

4. Exo-xylosidase
   H2O + Xylobiose <-> 2 D-Xylose  (cytosol)
   Genes: k141_3_187

Genes: k141_32_76, k141_3_187

Subsystem: Xylan Metabolism